Pathway: Biosynthesis of nucleotide sugars - Fulvivirga ligni
KEGG pathway flw01250
Organism: Fulvivirga ligni (Prokaryotes > Bacteria > Bacteroidota > Fulvivirga)
Projected from a reference pathway through KEGG orthologs, so not all of it need apply to this organism.
Class: Pathway map

## ADP-LDmanHep biosynthesis, sedoheptulose-7P => ADP-LDmanHep (module M00064, complete in this genome)
1. Sedoheptulose 7-phosphate <=> D-glycero-beta-D-manno-Heptose 7-phosphate (R05645, EC 5.3.1.28). Catalysed by D-sedoheptulose 7-phosphate isomerase: lpcA (LVD16_26085).
2. D-glycero-beta-D-manno-Heptose 7-phosphate => D-glycero-beta-D-manno-Heptose 1,7-bisphosphate. ATP + D-glycero-beta-D-manno-Heptose 7-phosphate <=> ADP + D-glycero-beta-D-manno-Heptose 1,7-bisphosphate (R05646, EC 2.7.1.167). Catalysed by D-glycero-beta-D-manno-heptose-7-phosphate kinase: LVD16_06690.
3. D-glycero-beta-D-manno-Heptose 1,7-bisphosphate => D-glycero-beta-D-manno-Heptose 1-phosphate. D-glycero-beta-D-manno-Heptose 1,7-bisphosphate + H2O <=> D-glycero-beta-D-manno-Heptose 1-phosphate + Orthophosphate (R05647, EC 3.1.3.82). Catalysed by D-glycero-D-manno-heptose 1,7-bisphosphate phosphatase: LVD16_10405.
4. D-glycero-beta-D-manno-Heptose 1-phosphate => ADP-D-glycero-beta-D-manno-heptose. ATP + D-glycero-beta-D-manno-Heptose 1-phosphate <=> Diphosphate + ADP-D-glycero-beta-D-manno-heptose (R05644, EC 2.7.7.70). Catalysed by D-glycero-beta-D-manno-heptose 1-phosphate adenylyltransferase: rfaE2 (LVD16_06070).
5. ADP-D-glycero-beta-D-manno-heptose <=> ADP-L-glycero-beta-D-manno-heptose (R05176, EC 5.1.3.20). Catalysed by ADP-L-glycero-D-manno-heptose 6-epimerase: rfaD (LVD16_09705).

## CMP-KDO biosynthesis, ribulose-5P => CMP-KDO (module M00063, complete in this genome)
1. D-Ribulose 5-phosphate => D-Arabinose 5-phosphate. D-Arabinose 5-phosphate <=> D-Ribulose 5-phosphate (R01530, EC 5.3.1.13). Catalysed by arabinose-5-phosphate isomerase: LVD16_01160.
2. D-Arabinose 5-phosphate => 3-Deoxy-D-manno-octulosonate 8-phosphate. 3-Deoxy-D-manno-octulosonate 8-phosphate + Orthophosphate <=> Phosphoenolpyruvate + D-Arabinose 5-phosphate + H2O (R03254, EC 2.5.1.55). Catalysed by 2-dehydro-3-deoxyphosphooctonate aldolase (KDO 8-P synthase): kdsA (LVD16_11610).
3. 3-Deoxy-D-manno-octulosonate 8-phosphate => 3-Deoxy-D-manno-octulosonate. 3-Deoxy-D-manno-octulosonate 8-phosphate + H2O <=> 3-Deoxy-D-manno-octulosonate + Orthophosphate (R03350, EC 3.1.3.45). Catalysed by 3-deoxy-D-manno-octulosonate 8-phosphate phosphatase (KDO 8-P phosphatase): LVD16_11605.
4. 3-Deoxy-D-manno-octulosonate => CMP-3-deoxy-D-manno-octulosonate. CTP + 3-Deoxy-D-manno-octulosonate <=> Diphosphate + CMP-3-deoxy-D-manno-octulosonate (R03351, EC 2.7.7.38). Catalysed by 3-deoxy-manno-octulosonate cytidylyltransferase (CMP-KDO synthetase): kdsB (LVD16_08420).

## dTDP-L-Rha biosynthesis, Glc-1P => dTDP-L-Rha (module M00793, complete in this genome)
1. D-Glucose 1-phosphate => dTDP-glucose. dTTP + D-Glucose 1-phosphate <=> Diphosphate + dTDP-glucose (R02328, EC 2.7.7.24). Catalysed by glucose-1-phosphate thymidylyltransferase: LVD16_00775, rfbA (LVD16_05360).
2. dTDP-glucose => dTDP-4-oxo-6-deoxy-D-glucose. dTDP-glucose <=> dTDP-4-oxo-6-deoxy-D-glucose + H2O (R06513, EC 4.2.1.46). Catalysed by dTDP-glucose 4,6-dehydratase: LVD16_04960, rfbB (LVD16_05370).
3. dTDP-4-oxo-6-deoxy-D-glucose <=> dTDP-4-dehydro-beta-L-rhamnose (R06514, EC 5.1.3.13). Catalysed by dTDP-4-dehydrorhamnose 3,5-epimerase: rfbC (LVD16_08720).
4. dTDP-4-dehydro-beta-L-rhamnose => dTDP-L-rhamnose. dTDP-L-rhamnose + NADP+ <=> dTDP-4-dehydro-beta-L-rhamnose + NADPH + H+ (R02777, EC 1.1.1.133). Catalysed by dTDP-4-dehydrorhamnose reductase: LVD16_26140.

## UDP-GalNAcA biosynthesis, UDP-GlcNAc => UDP-GalNAcA (module M01036, complete in this genome)
1. UDP-N-acetyl-alpha-D-glucosamine => UDP-N-acetyl-2-amino-2-deoxy-D-glucuronate. UDP-N-acetyl-alpha-D-glucosamine + 2 NAD+ + H2O <=> UDP-N-acetyl-2-amino-2-deoxy-D-glucuronate + 2 NADH + 2 H+ (R00421, EC 1.1.1.136). Catalysed by UDP-N-acetyl-D-glucosamine/UDP-N-acetyl-D-galactosamine dehydrogenase: LVD16_05295.
2. UDP-N-acetyl-2-amino-2-deoxy-D-glucuronate <=> UDP-N-acetyl-D-galactosaminuronic acid (R08706, EC 5.1.3.45). Catalysed by UDP-N-acetylglucosamine/UDP-N-acetyl-alpha-D-glucosaminouronate 4-epimerase: LVD16_11615.
3. From the substrate of step 1: UDP-N-acetyl-alpha-D-glucosamine <=> UDP-N-acetyl-D-galactosamine (R00418, EC 5.1.3.7). Catalysed by UDP-N-acetylglucosamine/UDP-N-acetyl-alpha-D-glucosaminouronate 4-epimerase: LVD16_11615.
4. UDP-N-acetyl-D-galactosamine => UDP-N-acetyl-D-galactosaminuronic acid. UDP-N-acetyl-D-galactosamine + 2 NAD+ + H2O <=> UDP-N-acetyl-D-galactosaminuronic acid + 2 NADH + 2 H+ (R06894, EC 1.1.1.-). Catalysed by UDP-N-acetyl-D-glucosamine/UDP-N-acetyl-D-galactosamine dehydrogenase: LVD16_05295.

## GDP-Man biosynthesis, Fru-6P => GDP-Man (module M01000, complete in this genome)
1. D-Fructose 6-phosphate <=> D-Mannose 6-phosphate. D-Mannose 6-phosphate <=> D-Fructose 6-phosphate (R00772, EC 5.3.1.8). Catalysed by mannose-6-phosphate isomerase: LVD16_17785.
2. D-Mannose 6-phosphate <=> D-Mannose 1-phosphate (R01818, EC 5.4.2.8). Catalysed by phosphomannomutase: glmM (LVD16_02085).
3. D-Mannose 1-phosphate => GDP-mannose. GTP + D-Mannose 1-phosphate <=> Diphosphate + GDP-mannose (R00885, EC 2.7.7.13). Catalysed by mannose-1-phosphate guanylyltransferase: LVD16_01155.

## UDP-Gal biosynthesis, Gal => UDP-Gal (module M00554, complete in this genome)
1. alpha-D-Galactose => alpha-D-Galactose 1-phosphate. ATP + alpha-D-Galactose <=> ADP + alpha-D-Galactose 1-phosphate (R01092, EC 2.7.1.6). Catalysed by galactokinase: galK (LVD16_24360).
2. alpha-D-Galactose 1-phosphate => UDP-alpha-D-galactose. UDP-glucose + alpha-D-Galactose 1-phosphate <=> D-Glucose 1-phosphate + UDP-alpha-D-galactose (R00955, EC 2.7.7.12). Catalysed by UDPglucose--hexose-1-phosphate uridylyltransferase: LVD16_26525.

## GDP-L-Fuc biosynthesis, GDP-Man => GDP-L-Fuc (module M01016, complete in this genome)
1. GDP-mannose => GDP-4-dehydro-6-deoxy-D-mannose. GDP-mannose <=> GDP-4-dehydro-6-deoxy-D-mannose + H2O (R00888, EC 4.2.1.47). Catalysed by GDPmannose 4,6-dehydratase: gmd (LVD16_05385).
2. GDP-4-dehydro-6-deoxy-D-mannose => GDP-L-fucose. GDP-L-fucose + NADP+ <=> GDP-4-dehydro-6-deoxy-D-mannose + NADPH + H+ (R05692, EC 1.1.1.271). Catalysed by GDP-L-fucose synthase: LVD16_05395.

## UDP-GlcA/GalA biosynthesis, UDP-Glc => UDP-GlcA => UDP-GalA (module M00999, complete in this genome)
1. UDP-glucose => UDP-glucuronate. UDP-glucose + H2O + 2 NAD+ <=> UDP-glucuronate + 2 NADH + 2 H+ (R00286, EC 1.1.1.22). Catalysed by UDPglucose 6-dehydrogenase: LVD16_04955.
2. UDP-glucuronate <=> UDP-D-galacturonate (R01385, EC 5.1.3.6). Catalysed by UDP-glucuronate 4-epimerase: LVD16_05290.

## UDP-ManNAcA biosynthesis, UDP-GlcNAc => UDP-ManNAcA (module M01014, complete in this genome)
1. UDP-N-acetyl-alpha-D-glucosamine <=> UDP-N-acetyl-D-mannosamine (R00420, EC 5.1.3.14). Catalysed by UDP-N-acetylglucosamine 2-epimerase (non-hydrolysing): wecB (LVD16_05375).
2. UDP-N-acetyl-D-mannosamine => UDP-N-acetyl-D-mannosaminouronate. UDP-N-acetyl-D-mannosamine + 2 NAD+ + H2O <=> UDP-N-acetyl-D-mannosaminouronate + 2 NADH + 2 H+ (R03317, EC 1.1.1.336). Catalysed by UDP-N-acetyl-D-mannosaminuronic acid dehydrogenase: wecC (LVD16_05380).

## UDP-MurNAc biosynthesis, Fru-6P => UDP-MurNAc (module M00995, partly present)
1. D-Fructose 6-phosphate => D-Glucosamine 6-phosphate. L-Glutamine + D-Fructose 6-phosphate <=> L-Glutamate + D-Glucosamine 6-phosphate (R00768, EC 2.6.1.16). Catalysed by glutamine---fructose-6-phosphate transaminase (isomerizing): glmS (LVD16_06040).
2. D-Glucosamine 6-phosphate => alpha-D-Glucosamine 1-phosphate. Reaction R02060. No gene is listed for this step.
3. alpha-D-Glucosamine 1-phosphate => N-Acetyl-alpha-D-glucosamine 1-phosphate. Reaction R05332. No gene is listed for this step.
4. N-Acetyl-alpha-D-glucosamine 1-phosphate => UDP-N-acetyl-alpha-D-glucosamine. Reaction R00416. No gene is listed for this step.
5. UDP-N-acetyl-alpha-D-glucosamine => UDP-N-acetyl-3-(1-carboxyvinyl)-D-glucosamine. Phosphoenolpyruvate + UDP-N-acetyl-alpha-D-glucosamine <=> UDP-N-acetyl-3-(1-carboxyvinyl)-D-glucosamine + Orthophosphate (R00660, EC 2.5.1.7). Catalysed by UDP-N-acetylglucosamine 1-carboxyvinyltransferase: murA (LVD16_25010).
6. UDP-N-acetyl-3-(1-carboxyvinyl)-D-glucosamine => UDP-N-acetylmuramate. UDP-N-acetylmuramate + NAD+ <=> UDP-N-acetyl-3-(1-carboxyvinyl)-D-glucosamine + NADH + H+ (R03191, EC 1.3.1.98). Catalysed by UDP-N-acetylmuramate dehydrogenase: murB (LVD16_19020). Alternatively: UDP-N-acetylmuramate + NADP+ <=> UDP-N-acetyl-3-(1-carboxyvinyl)-D-glucosamine + NADPH + H+ (R03192, EC 1.3.1.98). Catalysed by UDP-N-acetylmuramate dehydrogenase: murB.

## GDP-DDmanHep biosynthesis, sedoheptulose-7P => GDP-DDmanHep (module M01028, partly present)
1. Sedoheptulose 7-phosphate <=> D-glycero-alpha-D-manno-Heptose 7-phosphate (R09769, EC 5.3.1.28). Catalysed by D-sedoheptulose 7-phosphate isomerase: lpcA.
2. D-glycero-alpha-D-manno-Heptose 7-phosphate => D-glycero-alpha-D-manno-Heptose 1,7-bisphosphate. Reaction R09770. No gene is listed for this step.
3. D-glycero-alpha-D-manno-Heptose 1,7-bisphosphate => D-glycero-alpha-D-manno-Heptose 1-phosphate. D-glycero-alpha-D-manno-Heptose 1,7-bisphosphate + H2O <=> D-glycero-alpha-D-manno-Heptose 1-phosphate + Orthophosphate (R09771, EC 3.1.3.83). Catalysed by D-glycero-D-manno-heptose 1,7-bisphosphate phosphatase: LVD16_10405.
4. D-glycero-alpha-D-manno-Heptose 1-phosphate => GDP-D-glycero-alpha-D-manno-heptose. Reaction R09772. No gene is listed for this step.

## Further reactions
- 1,6-Anhydro-N-acetyl-beta-muramate => N-Acetylmuramic acid 6-phosphate. ATP + 1,6-Anhydro-N-acetyl-beta-muramate + H2O <=> ADP + N-Acetylmuramic acid 6-phosphate (R12755, EC 2.7.1.170). Catalysed by anhydro-N-acetylmuramic acid kinase: LVD16_01330.
- alpha-D-Glucose => alpha-D-Glucose 6-phosphate. ATP + alpha-D-Glucose <=> ADP + alpha-D-Glucose 6-phosphate (R01786, EC 2.7.1.2). Catalysed by glucokinase: LVD16_06575, LVD16_18295, LVD16_23855.
- alpha-D-Glucose => alpha-D-Glucose 6-phosphate. Polyphosphate + alpha-D-Glucose <=> Polyphosphate + alpha-D-Glucose 6-phosphate (R02189, EC 2.7.1.63). Catalysed by polyphosphate glucokinase: LVD16_18420.
- UDP-glucose <=> UDP-alpha-D-galactose (R00291, EC 5.1.3.2). Catalysed by UDP-glucose 4-epimerase: galE (LVD16_05300).
- alpha-D-Glucose 6-phosphate <=> D-Fructose 6-phosphate (R13199, EC 5.3.1.9). Catalysed by glucose-6-phosphate isomerase: pgi (LVD16_13960).
- D-Fructose => D-Fructose 6-phosphate. ATP + D-Fructose <=> ADP + D-Fructose 6-phosphate (R00760, EC 2.7.1.4). Catalysed by fructokinase: LVD16_08170.

## Modules complete in this genome
- CMP-KDO biosynthesis, ribulose-5P => CMP-KDO (M00063)
- ADP-LDmanHep biosynthesis, sedoheptulose-7P => ADP-LDmanHep (M00064)
- UDP-Gal biosynthesis, Gal => UDP-Gal (M00554)
- dTDP-L-Rha biosynthesis, Glc-1P => dTDP-L-Rha (M00793)
- GDP-L-Fuc biosynthesis, GDP-Man => GDP-L-Fuc (M01016)
- UDP-GalNAcA biosynthesis, UDP-GlcNAc => UDP-GalNAcA (M01036)
- UDP-GlcA/GalA biosynthesis, UDP-Glc => UDP-GlcA => UDP-GalA (M00999)
- UDP-ManNAcA biosynthesis, UDP-GlcNAc => UDP-ManNAcA (M01014)
- GDP-Man biosynthesis, Fru-6P => GDP-Man (M01000)
